# Cardiolipin Biosynthesis CL(16:0/16:0/18:2(9Z,12Z)/18:2(9Z,12Z)) (SMP0068459, PW069472)

Organism: Mus musculus
Category: Metabolite Pathway / Metabolic
Propagated by homology from SMP0027009

## Summary
Cardiolipin (CL) is an important component of the inner mitochondrial membrane where it constitutes about 20% of the total lipid composition. It is essential for the optimal function of numerous enzymes that are involved in mitochondrial energy metabolism (Wikipedia). Cardiolipin biosynthesis occurs mainly in the mitochondria, but there also exists an alternative synthesis route for CDP-diacylglycerol that takes place in the endoplasmic reticulum. This second route may supplement this pathway. All membrane-localized enzymes are coloured dark green in the image. First, dihydroxyacetone phosphate (or glycerone phosphate) from glycolysis is used by the cytosolic enzyme glycerol-3-phosphate dehydrogenase [NAD(+)] to synthesize sn-glycerol 3-phosphate. Second, the mitochondrial outer membrane enzyme glycerol-3-phosphate acyltransferase esterifies an acyl-group to the sn-1 position of sn-glycerol 3-phosphate to form 1-acyl-sn-glycerol 3-phosphate (lysophosphatidic acid or LPA). Third, the enzyme 1-acyl-sn-glycerol-3-phosphate acyltransferase converts LPA into phosphatidic acid (PA or 1,2-diacyl-sn-glycerol 3-phosphate) by esterifying an acyl-group to the sn-2 position of the glycerol backbone. PA is then transferred to the inner mitochondrial membrane to continue cardiolipin synthesis. Fourth, magnesium-dependent phosphatidate cytidylyltransferase catalyzes the conversion of PA into CDP-diacylglycerol. Fifth, CDP-diacylglycerol--glycerol-3-phosphate 3-phosphatidyltransferase synthesizes phosphatidylglycerophosphate (PGP). Sixth, phosphatidylglycerophosphatase and protein-tyrosine phosphatase dephosphorylates PGP to form phosphatidylglycerol (PG). Last, cardiolipin synthase catalyzes the synthesis of cardiolipin by transferring a phosphatidyl group from a second CDP-diacylglycerol to PG. It requires a divalent metal cation cofactor.

## Proteins
Glycerol-3-phosphate acyltransferase 1, mitochondrial (Gpam, Q61586); Phosphatidylglycerophosphatase and protein-tyrosine phosphatase 1 (Ptpmt1, Q66GT5); CDP-diacylglycerol--glycerol-3-phosphate 3-phosphatidyltransferase, mitochondrial (Pgs1, Q8BHF7); Phosphatidate cytidylyltransferase 2 (Cds2, Q99L43); 1-acyl-sn-glycerol-3-phosphate acyltransferase epsilon (Agpat5, Q9D1E8); Cardiolipin synthase (CMP-forming) (Crls1, Q80ZM8); Glycerol-3-phosphate dehydrogenase [NAD(+)], cytoplasmic (Gpd1, P13707)

## Metabolites
CDP-DG(16:0/16:0); CDP-DG(18:2(9Z,12Z)/18:2(9Z,12Z)); CL(16:0/16:0/18:2(9Z,12Z)/18:2(9Z,12Z)); Coenzyme A; Cytidine monophosphate; Cytidine triphosphate; Dihydroxyacetone phosphate; Glycerol 3-phosphate; Hydrogen Ion; LPA(16:0/0:0); NAD; NADH; PA(16:0/16:0); PG(16:0/16:0); PGP(16:0/16:0); Palmityl-CoA; Phosphate; Pyrophosphate; Water

## Reactions
1. NADH + Dihydroxyacetone phosphate + Hydrogen Ion => NAD + Glycerol 3-phosphate; catalyst: Glycerol-3-phosphate dehydrogenase [NAD(+)], cytoplasmic (Gpd1)
2. Palmityl-CoA + Glycerol 3-phosphate => Coenzyme A + LPA(16:0/0:0); catalyst: Glycerol-3-phosphate acyltransferase 1, mitochondrial (Gpam)
3. Palmityl-CoA + LPA(16:0/0:0) => Coenzyme A + PA(16:0/16:0); catalyst: 1-acyl-sn-glycerol-3-phosphate acyltransferase epsilon (Agpat5)
4. Transport: PA(16:0/16:0) [Mitochondrial Outer Membrane] => PA(16:0/16:0) [Mitochondrial Inner Membrane]
5. Cytidine triphosphate + PA(16:0/16:0) => Pyrophosphate + CDP-DG(16:0/16:0); catalyst: Phosphatidate cytidylyltransferase 2 (Cds2); EC 2.7.7.41
6. Glycerol 3-phosphate + CDP-DG(16:0/16:0) => Cytidine monophosphate + PGP(16:0/16:0); catalyst: CDP-diacylglycerol--glycerol-3-phosphate 3-phosphatidyltransferase, mitochondrial (Pgs1); EC 2.7.8.5
7. Water + PGP(16:0/16:0) => PG(16:0/16:0) + Phosphate; catalyst: Phosphatidylglycerophosphatase and protein-tyrosine phosphatase 1 (Ptpmt1)
8. PG(16:0/16:0) + CDP-DG(18:2(9Z,12Z)/18:2(9Z,12Z)) => Cytidine monophosphate + CL(16:0/16:0/18:2(9Z,12Z)/18:2(9Z,12Z)); catalyst: Cardiolipin synthase (CMP-forming) (Crls1)

## Linked pathways
Glycolysis via Dihydroxyacetone phosphate

## References
PMID 22409430